Cardiolipin Biosynthesis CL(14:0/12:0(3-OH)/14:0/12:0(3-OH)) (SMP0676861)

Organism: Acidaminococcus intestini RyC-MR95
Category: Metabolite Pathway / Metabolic
Propagated by homology from SMP0641400

Summary
Phospholipids are membrane components in E. coli. The major phospholipids of E. coli are phosphatidylethanolamine, phosphatidylglycerol, and cardiolipin. All phospholipids contain sn-glycerol-3-phosphate esterified with fatty acids at the sn-1 and sn-2 positions. The reaction starts from a glycerone phosphate (dihydroxyacetone phosphate) produced in glycolysis. The glycerone phosphate is transformed into an sn-glycerol 3-phosphate (glycerol 3 phosphate) by NADPH-driven glycerol-3-phosphate dehydrogenase. sn-Glycerol 3-phosphate is transformed to a 1-acyl-sn-glycerol 3-phosphate (lysophosphatidic acid). This can be achieved by an sn-glycerol-3-phosphate acyltransferase that interacts either with a long-chain acyl-CoA or with an acyl-[acp]. The 1-acyl-sn-glycerol 3-phosphate is transformed into a 1,2-diacyl-sn-glycerol 3-phosphate (phosphatidic acid) through a 1-acylglycerol-3-phosphate O-acyltransferase. This compound is then converted into a CPD-diacylglycerol through a CTP phosphatidate cytididyltransferase. CPD-diacylglycerol can be transformed either into an L-1-phosphatidylserine or an L-1-phosphatidylglycerol-phosphate through a phosphatidylserine synthase or a phosphatidylglycerophosphate synthase, respectively. The L-1-phosphatidylserine transforms into L-1-phosphatidylethanolamine through a phosphatidylserine decarboxylase. On the other hand, L-1-phosphatidylglycerol-phosphate gets transformed into an L-1-phosphatidyl-glycerol through a phosphatidylglycerophosphatase. These 2 products combine to produce a cardiolipin and an ethanolamine. The L-1 phosphatidyl-glycerol can also interact with cardiolipin synthase resulting in a glycerol and a cardiolipin.